Pathway: Amino sugar and nucleotide sugar metabolism - Rhizobium etli CFN 42
KEGG pathway ret00520
Organism: Rhizobium etli CFN 42 (Prokaryotes > Bacteria > Alphaproteobacteria > Rhizobium)
The steps and any description are KEGG's general ones. This genome's genes are matched to them by orthology.
Class: Metabolism > Glycan biosynthesis and metabolism

## UDP-MurNAc biosynthesis, Fru-6P => UDP-MurNAc (module M00995, complete in this genome)
1) D-Fructose 6-phosphate => D-Glucosamine 6-phosphate. L-Glutamine + D-Fructose 6-phosphate <=> L-Glutamate + D-Glucosamine 6-phosphate (R00768, EC 2.6.1.16). Catalysed by glutamine---fructose-6-phosphate transaminase (isomerizing): glmS1 (RHE_CH02091), glmS2 (RHE_CH04036).
2) D-Glucosamine 6-phosphate <=> alpha-D-Glucosamine 1-phosphate. alpha-D-Glucosamine 1-phosphate <=> D-Glucosamine 6-phosphate (R02060, EC 5.4.2.10). Catalysed by phosphoglucosamine mutase: RHE_CH03457.
3) alpha-D-Glucosamine 1-phosphate => N-Acetyl-alpha-D-glucosamine 1-phosphate. Acetyl-CoA + alpha-D-Glucosamine 1-phosphate <=> CoA + N-Acetyl-alpha-D-glucosamine 1-phosphate (R05332, EC 2.3.1.157). Catalysed by bifunctional UDP-N-acetylglucosamine pyrophosphorylase / glucosamine-1-phosphate N-acetyltransferase: glmU (RHE_CH02090).
4) N-Acetyl-alpha-D-glucosamine 1-phosphate => UDP-N-acetyl-alpha-D-glucosamine. UTP + N-Acetyl-alpha-D-glucosamine 1-phosphate <=> Diphosphate + UDP-N-acetyl-alpha-D-glucosamine (R00416, EC 2.7.7.23). Catalysed by bifunctional UDP-N-acetylglucosamine pyrophosphorylase / glucosamine-1-phosphate N-acetyltransferase: glmU.
5) UDP-N-acetyl-alpha-D-glucosamine => UDP-N-acetyl-3-(1-carboxyvinyl)-D-glucosamine. Phosphoenolpyruvate + UDP-N-acetyl-alpha-D-glucosamine <=> UDP-N-acetyl-3-(1-carboxyvinyl)-D-glucosamine + Orthophosphate (R00660, EC 2.5.1.7). Catalysed by UDP-N-acetylglucosamine 1-carboxyvinyltransferase: murA (RHE_CH00579).
6) UDP-N-acetyl-3-(1-carboxyvinyl)-D-glucosamine => UDP-N-acetylmuramate. UDP-N-acetylmuramate + NAD+ <=> UDP-N-acetyl-3-(1-carboxyvinyl)-D-glucosamine + NADH + H+ (R03191, EC 1.3.1.98). Catalysed by UDP-N-acetylmuramate dehydrogenase: murB (RHE_CH02845). Alternatively: UDP-N-acetylmuramate + NADP+ <=> UDP-N-acetyl-3-(1-carboxyvinyl)-D-glucosamine + NADPH + H+ (R03192, EC 1.3.1.98). Catalysed by UDP-N-acetylmuramate dehydrogenase: murB.

## UDP-Glc biosynthesis, Glc => UDP-Glc (module M00549, complete in this genome)
1) alpha-D-Glucose => alpha-D-Glucose 6-phosphate. ATP + alpha-D-Glucose <=> ADP + alpha-D-Glucose 6-phosphate (R01786, EC 2.7.1.2). Catalysed by glucokinase: glk (RHE_CH00172).
2) alpha-D-Glucose 6-phosphate <=> D-Glucose 1-phosphate. D-Glucose 1-phosphate <=> alpha-D-Glucose 6-phosphate (R00959, EC 5.4.2.2). Catalysed by phosphoglucomutase: pgm (RHE_CH03597).
3) D-Glucose 1-phosphate <=> UDP-glucose. UTP + D-Glucose 1-phosphate <=> Diphosphate + UDP-glucose (R00289, EC 2.7.7.9). Catalysed by UTP--glucose-1-phosphate uridylyltransferase: exoN (RHE_CH03561).

## UDP-Xyl/L-Ara biosynthesis, UDP-Glc => UDP-Xyl => UDP-L-Ala (module M00997, complete in this genome)
1) UDP-glucose => UDP-glucuronate. UDP-glucose + H2O + 2 NAD+ <=> UDP-glucuronate + 2 NADH + 2 H+ (R00286, EC 1.1.1.22). Catalysed by UDPglucose 6-dehydrogenase: rkpK (RHE_CH03238).
2) UDP-glucuronate => UDP-D-xylose. UDP-glucuronate <=> UDP-D-xylose + CO2 (R01384, EC 4.1.1.35). Catalysed by UDP-glucuronate decarboxylase: RHE_CH00068, RHE_CH01360, rmlB (RHE_PB00058).
3) UDP-D-xylose <=> UDP-L-arabinose. UDP-L-arabinose <=> UDP-D-xylose (R01473, EC 5.1.3.5). Catalysed by UDP-arabinose 4-epimerase: galE1 (RHE_CH00069).

## UDP-MurNAc biosynthesis, anhMurNAc => UDP-MurNAc (module M00996, partly present)
1) 1,6-Anhydro-N-acetyl-beta-muramate => N-Acetylmuramic acid 6-phosphate. ATP + 1,6-Anhydro-N-acetyl-beta-muramate + H2O <=> ADP + N-Acetylmuramic acid 6-phosphate (R12755, EC 2.7.1.170). Catalysed by anhydro-N-acetylmuramic acid kinase: RHE_CH02257.
2) N-Acetylmuramic acid 6-phosphate => N-Acetylmuramate. Reaction R11785. No gene is listed for this step.
3) N-Acetylmuramate => N-Acetylmuramic acid alpha-1-phosphate. N-Acetylmuramate + ATP <=> N-Acetylmuramic acid alpha-1-phosphate + ADP (R11024, EC 2.7.1.221). Catalysed by N-acetylmuramate 1-kinase: RHE_CH00029.
4) N-Acetylmuramic acid alpha-1-phosphate => UDP-N-acetylmuramate. N-Acetylmuramic acid alpha-1-phosphate + UTP <=> UDP-N-acetylmuramate + Diphosphate (R11025, EC 2.7.7.99). Catalysed by N-acetyl-alpha-D-muramate 1-phosphate uridylyltransferase: RHE_CH00028.

## GDP-Man biosynthesis, Man => GDP-Man (module M01015, partly present)
1) D-Mannose => D-Mannose 6-phosphate. Reaction R01326. No gene is listed for this step.
2) D-Mannose 6-phosphate <=> D-Mannose 1-phosphate (R01818, EC 5.4.2.8). Catalysed by phosphomannomutase: noeK (RHE_CH03243).
3) D-Mannose 1-phosphate <=> GDP-mannose. GTP + D-Mannose 1-phosphate <=> Diphosphate + GDP-mannose (R00885, EC 2.7.7.13). Catalysed by mannose-1-phosphate guanylyltransferase: noeJ (RHE_CH03244).

## Further reactions
* UDP-glucuronate <=> UDP-D-galacturonate (R01385, EC 5.1.3.6). Catalysed by UDP-glucuronate 4-epimerase: lpsL (RHE_CH03247).
* UDP-glucose <=> UDP-alpha-D-galactose (R00291, EC 5.1.3.2). Catalysed by UDP-glucose 4-epimerase: galE2 (RHE_CH00569), RHE_CH00760, RHE_CH01367, RHE_CH03195, RHE_CH03492, galE3 (RHE_CH03985).
* N-Acetyl-D-glucosamine 6-phosphate => D-Glucosamine 6-phosphate. N-Acetyl-D-glucosamine 6-phosphate + H2O <=> D-Glucosamine 6-phosphate + Acetate (R02059, EC 3.5.1.25). Catalysed by N-acetylglucosamine-6-phosphate deacetylase: nagA (RHE_CH04037).
* N-Acetyl-D-glucosamine => N-Acetyl-alpha-D-glucosamine 1-phosphate. N-Acetyl-D-glucosamine + ATP <=> N-Acetyl-alpha-D-glucosamine 1-phosphate + ADP (R08968, EC 2.7.1.162, 2.7.1.-). Catalysed by N-acetylmuramate 1-kinase: RHE_CH00029.
* D-Glucosamine => D-Glucosamine 6-phosphate. ATP + D-Glucosamine <=> ADP + D-Glucosamine 6-phosphate (R01961, EC 2.7.1.8). Catalysed by glucosamine kinase: RHE_CH02899.
* Chitobiose => N-Acetyl-D-glucosamine. Chitobiose + H2O <=> 2 N-Acetyl-D-glucosamine (R00022, EC 3.2.1.52). Catalysed by beta-N-acetylhexosaminidase: RHE_CH01820, RHE_PE00333; hexosaminidase: RHE_PE00391, hexA (RHE_CH03686).
* alpha-D-Glucose 6-phosphate <=> beta-D-Fructose 6-phosphate (R02740, EC 5.3.1.9). Catalysed by glucose-6-phosphate isomerase: pgi (RHE_CH00477).
* alpha-D-Glucose 6-phosphate <=> D-Fructose 6-phosphate (R13199, EC 5.3.1.9). Catalysed by glucose-6-phosphate isomerase: pgi.
* D-Glucose 1-phosphate <=> ADP-glucose. ATP + D-Glucose 1-phosphate <=> Diphosphate + ADP-glucose (R00948, EC 2.7.7.27). Catalysed by glucose-1-phosphate adenylyltransferase: glgC (RHE_CH03595).
* UDP-glucose => UDP-6-sulfoquinovose. UDP-glucose + Sulfite <=> UDP-6-sulfoquinovose + H2O (R05775, EC 3.13.1.1). Catalysed by UDP-sulfoquinovose synthase: sqdB (RHE_CH03468).
* 1,4-beta-D-Xylan => D-Xylose. D-Xylose + 1,4-beta-D-Xylan <=> 1,4-beta-D-Xylan + H2O (R01433, EC 3.2.1.37). Catalysed by xylan 1,4-beta-xylosidase: xynA (RHE_CH02453).
* Arabinan => L-Arabinose. Arabinan + H2O <=> Arabinan + L-Arabinose (R01762, EC 3.2.1.55). Catalysed by alpha-L-arabinofuranosidase: RHE_PE00195.
* D-Mannose => D-Mannose 6-phosphate. Protein N(pi)-phospho-L-histidine + D-Mannose <=> Protein histidine + D-Mannose 6-phosphate (R02630, EC 2.7.1.191). Catalysed by mannose PTS system EIIA component: RHE_CH00033.
* GDP-L-fucose <=> GDP-4-dehydro-6-deoxy-D-mannose. GDP-L-fucose + NADP+ <=> GDP-4-dehydro-6-deoxy-D-mannose + NADPH + H+ (R05692, EC 1.1.1.271). Catalysed by GDP-L-fucose synthase: nolK (RHE_CH00763).
* D-Fructose => D-Fructose 6-phosphate. ATP + D-Fructose <=> ADP + D-Fructose 6-phosphate (R00760, EC 2.7.1.4). Catalysed by fructokinase: frk (RHE_CH00475).

## Other genes on the map
* RHE_PE00044: probable UDP-glucose 6-dehydrogenase/GDP-mannose 6-dehydrogenase protein [K13015; EC 1.1.1.136]
* noeL1 (RHE_CH00762): GDP-mannose 4,6-dehydratase protein [K01711; EC 4.2.1.47]
* noeL2 (RHE_CH01350): GDP-mannose 4,6-dehydratase protein [K01711; EC 4.2.1.47]
* RHE_PB00053: probable nucleoside diphosphate epimerase protein [K12454; EC 5.1.3.10]

## Modules complete in this genome
* UDP-Glc biosynthesis, Glc => UDP-Glc (M00549)
* UDP-GlcNAc biosynthesis, prokaryotes, Fru-6P => UDP-GlcNAc (M00909)
* UDP-MurNAc biosynthesis, Fru-6P => UDP-MurNAc (M00995)
* UDP-Xyl/L-Ara biosynthesis, UDP-Glc => UDP-Xyl => UDP-L-Ala (M00997)
* UDP-GlcA/GalA biosynthesis, UDP-Glc => UDP-GlcA => UDP-GalA (M00999)
